One subsystem of Path2Models BMID000000142643, a genome-scale metabolic model of Nostoc sp. (strain ATCC 29411 / PCC 7524): 14 reactions and 14 genes.
The model assigns no subsystems; reactions are grouped by the KEGG pathway of their KEGG reaction, so a group may be only a fragment of its pathway. Arrows are two-way because the pipeline did not curate directions.

1. L-aspartate:oxygen oxidoreductase, EC 1.4.3.16
   H(+) + hydrogen peroxide + Iminoaspartate ⇌ dioxygen + L-aspartate(1-)  (intracellular)
   Genes: Nos7524_2493

2. L-aspartate:NADP+ oxidoreductase (deaminating), EC 1.4.1.21
   H(+) + H(+) + Iminoaspartate + NADPH ⇌ L-aspartate(1-) + NADP(+)  (intracellular)
   Genes: Nos7524_2493

3. L-aspartate:NAD+ oxidoreductase (deaminating), EC 1.4.1.21
   H(+) + H(+) + NADH(2-) + Iminoaspartate ⇌ L-aspartate(1-) + NAD(+)  (intracellular)
   Genes: Nos7524_2493

4. Deamido-NAD+:L-glutamine amido-ligase (AMP-forming), EC 6.3.1.5, 6.3.5.1
   H2O + ATP + deamido-NAD(2-) + L-glutamine zwitterion ⇌ H(+) + diphosphate(3-) + AMP + NAD(+) + L-glutamate  (intracellular)
   Genes: Nos7524_4023

5. ATP:nicotinamide-nucleotide adenylyltransferase, EC 2.7.7.1, 2.7.7.18
   H(+) + ATP + beta-nicotinamide D-ribonucleotide ⇌ diphosphate(3-) + NAD(+)  (intracellular)
   Genes: Nos7524_4021 or Nos7524_5284

6. ATP:NAD+ 2'-phosphotransferase, EC 2.7.1.23
   H(+) + NADP(+) + ADP ⇌ ATP + NAD(+)  (intracellular)
   Genes: Nos7524_3536 or Nos7524_3716 or Nos7524_3612 or Nos7524_3613 or Nos7524_3614

7. NADPH:NAD+ oxidoreductase, EC 1.6.1.1, 1.6.1.2
   NADPH + NAD(+) ⇌ NADH(2-) + NADP(+)  (intracellular)
   Genes: Nos7524_3612 or Nos7524_3613 or Nos7524_3614 or Nos7524_3536 or Nos7524_3716

8. deamido-NAD+:ammonia ligase (AMP-forming), EC 6.3.1.5, 6.3.5.1
   H(+) + diphosphate(3-) + AMP + NAD(+) ⇌ NH4(+) + ATP + deamido-NAD(2-)  (intracellular)
   Genes: Nos7524_4023

9. ATP:nicotinamide-nucleotide adenylyltransferase, EC 2.7.7.1, 2.7.7.18
   H(+) + nicotinate beta-D-ribonucleotide + ATP ⇌ diphosphate(3-) + deamido-NAD(2-)  (intracellular)
   Genes: Nos7524_4021 or Nos7524_5284

10. Nicotinate-nucleotide:pyrophosphate phosphoribosyltransferase (carboxylating), EC 2.4.2.19
   2 H(+) + 5-phosphoribosyl diphosphate + quinolinate(2-) ⇌ diphosphate(3-) + CO(2) + nicotinate beta-D-ribonucleotide  (intracellular)
   Genes: Nos7524_3692

11. Nicotinate D-ribonucleotide phosphohydrolase, EC 3.1.3.5
   nicotinate beta-D-ribonucleotide + H2O ⇌ beta-D-ribosylnicotinate + phosphate  (intracellular)
   Genes: Nos7524_1534 or Nos7524_1576

12. Nicotinate D-ribonucleotide:diphosphate phosphoribosyltransferase, EC 2.4.2.11
   H(+) + nicotinate + 5-phosphoribosyl diphosphate ⇌ diphosphate(3-) + nicotinate beta-D-ribonucleotide  (intracellular)
   Genes: Nos7524_4020

13. glycerone phosphate:iminosuccinate alkyltransferase (cyclizing), EC 2.5.1.72
   Iminoaspartate + glycerone phosphate ⇌ 2 H2O + quinolinate(2-) + phosphate  (intracellular)
   Genes: Nos7524_3790

14. Nicotinamide ribonucleotide phosphohydrolase, EC 3.1.3.5
   H2O + beta-nicotinamide D-ribonucleotide ⇌ beta-nicotinamide D-riboside + phosphate  (intracellular)
   Genes: Nos7524_1534 or Nos7524_1576

Genes: Nos7524_2493, Nos7524_3790, Nos7524_3692, Nos7524_1534, Nos7524_1576, Nos7524_4021, Nos7524_5284, Nos7524_4023, Nos7524_4020, Nos7524_3536, Nos7524_3716, Nos7524_3612, Nos7524_3613, Nos7524_3614

Subsystem: Nicotinate and nicotinamide metabolism